SRR9205884.asm1 (Gibbons-Lab/2021_microbiome_course_data): Murein Biosynthesis
Organism: an organism or community that the file does not name
12 reactions and 10 genes.
The model file names no subsystems; reactions are grouped by the subsystem or pathway that their identifiers have in BiGG, VMH, KEGG or MetaCyc, so a group may be only a fragment of its pathway.

1. N-Acetylneuraminate pyruvate-lyase (ACNPLYS), EC 2.5.1.56
   N-Acetyl-D-mannosamine + H2O + Phosphoenolpyruvate ⇌ N-Acetylneuraminate + Phosphate  (cytosol)
   Genes: k141_55_17

2. Murein D,D-carboxypeptidase (murein5p3p) (periplasm) (MDDCP5pp), EC 3.4.16.4
   H2O + Two linked disacharide pentapeptide and tripeptide murein units (uncrosslinked, middle of chain) → D-Alanine + Two linked disacharide tetrapeptide and tripeptide murein units (uncrosslinked, middle of chain)  (periplasm)
   Genes: k141_36_12 or k141_38_170

3. Murein polymerizing transglycosylase (MPTG)
   2 Undecaprenyl-diphospho-N-acetylmuramoyl-(N-acetylglucosamine)-L-ala-D-glu-meso-2,6-diaminopimeloyl-D-ala-D-ala [cytosol] → 2 H+ [cytosol] + Two linked disacharide pentapeptide murein units (uncrosslinked, middle of chain) [periplasm] + 2 Undecaprenyl diphosphate [cytosol]
   Genes: k141_19_142 or k141_25_210 or k141_25_68 or k141_38_68 or (k141_19_142 and k141_38_68) or (k141_25_210 and k141_38_68)

4. Murein crosslinking transpeptidase 1A:(A2pm->D-ala) (periplasm) (MCTP1App)
   Two linked disacharide pentapeptide murein units (uncrosslinked, middle of chain) → D-Alanine + Two disacharide linked murein units, pentapeptide crosslinked tetrapeptide (A2pm->D-ala) (middle of chain)  (periplasm)
   Genes: k141_19_142 or k141_25_68 or k141_38_72 or k141_5_7 or (k141_19_142 and k141_5_7)

5. Murein D,D-carboxypeptidase (murein5px4p) (periplasm) (MDDCP1pp), EC 3.4.16.4
   H2O + Two disacharide linked murein units, pentapeptide crosslinked tetrapeptide (A2pm->D-ala) (middle of chain) → D-Alanine + Two disacharide linked murein units, tetrapeptide corsslinked tetrapeptide (A2pm->D-ala) (middle of chain)  (periplasm)
   Genes: k141_36_12 or k141_38_170

6. Murein crosslinking transpeptidase 1B:(A2pm->A2pm) (periplasm) (MCTP1Bpp)
   Two linked disacharide pentapeptide murein units (uncrosslinked, middle of chain) → D-Alanyl-D-alanine + Two disacharide linked murein units, pentapeptide corsslinked tripeptide (A2pm->A2pm) (middle of chain)  (periplasm)
   Genes: k141_19_142 or k141_25_68

7. Murein L,D-carboxypeptidase (murein5px3p) (periplasm) (MLDCP3App), EC 3.4.17.13
   H2O + Two disacharide linked murein units, pentapeptide corsslinked tripeptide (A2pm->A2pm) (middle of chain) → D-Alanyl-D-alanine + Two disacharide linked murein units, tripeptide crosslinked tripeptide (A2pm->A2pm) (middle of chain)  (periplasm)

8. Murein D,D-carboxypeptidase (murein5p5p) (periplasm) (MDDCP3pp), EC 3.4.16.4
   H2O + Two linked disacharide pentapeptide murein units (uncrosslinked, middle of chain) → D-Alanine + Two linked disacharide pentapeptide and tetrapeptide murein units (uncrosslinked, middle of chain)  (periplasm)
   Genes: k141_36_12 or k141_38_170

9. Murein D,D-carboxypeptidase (murein5p4p) (periplasm) (MDDCP4pp), EC 3.4.16.4
   H2O + Two linked disacharide pentapeptide and tetrapeptide murein units (uncrosslinked, middle of chain) → D-Alanine + Two linked disacharide tetrapeptide murein units (uncrosslinked, middle of chain)  (periplasm)
   Genes: k141_36_12 or k141_38_170

10. Murein polymerizing transglycosylase 2 (three linked units) (MPTG2)
   Two linked disacharide pentapeptide murein units (uncrosslinked, middle of chain) [periplasm] + Undecaprenyl-diphospho-N-acetylmuramoyl-(N-acetylglucosamine)-L-ala-D-glu-meso-2,6-diaminopimeloyl-D-ala-D-ala [cytosol] → H+ [cytosol] + Three linked disacharide pentapeptide murein units (uncrosslinked, middle of chain) [periplasm] + Undecaprenyl diphosphate [cytosol]
   Genes: k141_19_142 or k141_25_210 or k141_25_68 or k141_38_68 or k141_50_72 or (k141_19_142 and k141_38_68) or (k141_25_210 and k141_38_68)

11. Murein crosslinking transpeptidase 1A:(A2pm->D-ala) (periplasm) (MCTP2App)
   Three linked disacharide pentapeptide murein units (uncrosslinked, middle of chain) → 2 D-Alanine + Three disacharide linked murein units (pentapeptide crosslinked tetrapeptide (A2pm->D-ala) tetrapeptide corsslinked tetrapeptide (A2pm->D-ala)) (middle of chain)  (periplasm)
   Genes: k141_19_142 or k141_25_68 or k141_38_72 or k141_5_7 or (k141_19_142 and k141_5_7)

12. Murein D,D-carboxypeptidase (murein5px4px4p) (periplasm) (MDDCP2pp), EC 3.4.16.4
   H2O + Three disacharide linked murein units (pentapeptide crosslinked tetrapeptide (A2pm->D-ala) tetrapeptide corsslinked tetrapeptide (A2pm->D-ala)) (middle of chain) → D-Alanine + Three disacharide linked murein units (tetrapeptide crosslinked tetrapeptide (A2pm->D-ala) & tetrapeptide corsslinked tetrapeptide (A2pm->D-ala)) (middle of chain)  (periplasm)
   Genes: k141_36_12 or k141_38_170